Pathway: Inositol phosphate metabolism - Solibacillus silvestris DSM 12223
KEGG pathway ssil00562
Organism: Solibacillus silvestris DSM 12223 (Prokaryotes > Bacteria > Bacilli > Solibacillus)
The steps and any description are KEGG's general ones. This genome's genes are matched to them by orthology.
Class: Metabolism > Carbohydrate metabolism

Reactions
* 1D-myo-Inositol 3-phosphate => myo-Inositol. 1D-myo-Inositol 3-phosphate + H2O <=> myo-Inositol + Orthophosphate (R01187, EC 3.1.3.25). Catalysed by myo-inositol-1(or 4)-monophosphatase: SOLI23_02855.
* Inositol 1-phosphate => myo-Inositol. Inositol 1-phosphate + H2O <=> myo-Inositol + Orthophosphate (R01185, EC 3.1.3.25). Catalysed by myo-inositol-1(or 4)-monophosphatase: SOLI23_02855.
* 3-Oxopropanoate => Acetyl-CoA. 3-Oxopropanoate + CoA + NAD+ <=> Acetyl-CoA + CO2 + NADH + H+ (R00705, EC 1.2.1.18, 1.2.1.27). Catalysed by malonate-semialdehyde dehydrogenase (acetylating) / methylmalonate-semialdehyde dehydrogenase: SOLI23_14915.
* 3-Oxopropanoate => Acetyl-CoA. 3-Oxopropanoate + CoA + NADP+ <=> Acetyl-CoA + CO2 + NADPH + H+ (R00706, EC 1.2.1.18). Catalysed by malonate-semialdehyde dehydrogenase (acetylating) / methylmalonate-semialdehyde dehydrogenase: SOLI23_14915.
* Glycerone phosphate => D-Glyceraldehyde 3-phosphate. D-Glyceraldehyde 3-phosphate <=> Glycerone phosphate (R01015, EC 5.3.1.1). Catalysed by triosephosphate isomerase (TIM): tpiA (SOLI23_14830).
* myo-Inositol 4-phosphate => myo-Inositol. myo-Inositol 4-phosphate + H2O <=> myo-Inositol + Orthophosphate (R01186, EC 3.1.3.25). Catalysed by myo-inositol-1(or 4)-monophosphatase: SOLI23_02855.
